Pathway: Biosynthesis of secondary metabolites - Oceanicaulis alexandrii (part 2 of 2)
KEGG pathway oax01110
Organism: Oceanicaulis alexandrii (Prokaryotes > Bacteria > Alphaproteobacteria > Oceanicaulis)
Derived from the reference map by orthology, which does not show that the pathway is active here.
Only part of this genome's gene assignments is listed here.

[Further reactions]
- L-Arogenate <=> L-Phenylalanine. L-Arogenate <=> L-Phenylalanine + H2O + CO2 (R00691, EC 4.2.1.51). Catalysed by prephenate dehydratase: ABWI01_05345; chorismate mutase / prephenate dehydratase: ABWI01_00710.
- L-Glutamate + L-Cysteine => gamma-L-Glutamyl-L-cysteine. ATP + L-Glutamate + L-Cysteine <=> ADP + Orthophosphate + gamma-L-Glutamyl-L-cysteine (R00894, EC 6.3.2.2). Catalysed by glutamate---cysteine ligase: ABWI01_04905.
- L-Histidine => Hercynine. L-Histidine + 3 S-Adenosyl-L-methionine + H+ <=> Hercynine + 3 S-Adenosyl-L-homocysteine (R01169, EC 2.1.1.44). Catalysed by L-histidine Nalpha-methyltransferase: egtD (ABWI01_09990).
- trans,trans-Farnesyl diphosphate <=> di-trans,poly-cis-Undecaprenyl diphosphate. trans,trans-Farnesyl diphosphate + 8 Isopentenyl diphosphate <=> di-trans,poly-cis-Undecaprenyl diphosphate + 8 Diphosphate (R06447, EC 2.5.1.31). Catalysed by undecaprenyl diphosphate synthase: uppS (ABWI01_00900).
- trans,trans-Farnesyl diphosphate <=> all-trans-Octaprenyl diphosphate. trans,trans-Farnesyl diphosphate + 5 Isopentenyl diphosphate <=> all-trans-Octaprenyl diphosphate + 5 Diphosphate (R09248, EC 2.5.1.90). Catalysed by octaprenyl-diphosphate synthase: ABWI01_04615.
- Acyl-carrier protein + Malonyl-CoA <=> Malonyl-[acyl-carrier protein]. Malonyl-CoA + Acyl-carrier protein <=> CoA + Malonyl-[acyl-carrier protein] (R01626, EC 2.3.1.39). Catalysed by [acyl-carrier-protein] S-malonyltransferase: fabD (ABWI01_02720).
- Acetyl-CoA <=> Malonyl-CoA. ATP + Acetyl-CoA + HCO3- <=> ADP + Orthophosphate + Malonyl-CoA (R00742, EC 6.4.1.2). Catalysed by acetyl-CoA carboxylase, biotin carboxylase subunit: accC (ABWI01_00310); acetyl-CoA carboxylase carboxyl transferase subunit alpha: ABWI01_11715; acetyl-CoA carboxylase carboxyl transferase subunit beta: ABWI01_08080; acetyl-CoA carboxylase biotin carboxyl carrier protein: accB (ABWI01_00315).
- Acetate <=> Acetyl-CoA. ATP + Acetate + CoA <=> AMP + Diphosphate + Acetyl-CoA (R00235, EC 6.2.1.1). Catalysed by acetyl-CoA synthetase: acs (ABWI01_08190).
- Propanoyl-CoA + Acetyl-CoA <=> 2-Methylacetoacetyl-CoA. Propanoyl-CoA + Acetyl-CoA <=> CoA + 2-Methylacetoacetyl-CoA (R00927, EC 2.3.1.16). Catalysed by acetyl-CoA acyltransferase: ABWI01_05900.
- Malonyl-CoA <=> Dodecanoyl-[acyl-carrier protein]. Malonyl-CoA + Acetyl-CoA <=> Dodecanoyl-[acyl-carrier protein] (R11671). Catalysed by 3-oxoacyl-[acyl-carrier protein] reductase: fabG (ABWI01_02715), ABWI01_06355; enoyl-[acyl-carrier protein] reductase I: ABWI01_08610; [acyl-carrier-protein] S-malonyltransferase: fabD.
- L-Aspartate <=> Oxaloacetate. L-Aspartate + 2-Oxoglutarate <=> Oxaloacetate + L-Glutamate (R00355, EC 2.6.1.1). Catalysed by aspartate aminotransferase: ABWI01_03005, ABWI01_05340.
- Pyruvate <=> Acetyl-CoA. Pyruvate + CoA + NAD+ <=> Acetyl-CoA + CO2 + NADH + H+ (R00209, EC 1.2.1.104). Catalysed by pyruvate dehydrogenase E1 component subunit alpha: pdhA (ABWI01_01075); pyruvate dehydrogenase E1 component subunit beta: ABWI01_01080; dihydrolipoyl dehydrogenase: lpdA; pyruvate dehydrogenase E2 component (dihydrolipoyllysine-residue acetyltransferase): ABWI01_01090.
- 4-Coumarate <=> 4-Hydroxystyrene. 4-Coumarate <=> 4-Hydroxystyrene + CO2 (R02952, EC 4.1.1.102). Catalysed by flavin prenyltransferase: ABWI01_10510.
- Sinapyl alcohol <=> Syringyl lignin (R03919, EC 1.11.1.21). Catalysed by catalase-peroxidase: katG (ABWI01_09245).
- L-Tyrosine <=> 3-(4-Hydroxyphenyl)pyruvate. L-Tyrosine + 2-Oxoglutarate <=> 3-(4-Hydroxyphenyl)pyruvate + L-Glutamate (R00734, EC 2.6.1.1, 2.6.1.9). Catalysed by aspartate aminotransferase: ABWI01_03005, ABWI01_05340; histidinol-phosphate aminotransferase: hisC.
- Coniferyl alcohol <=> Guaiacyl lignin (R02596, EC 1.11.1.21). Catalysed by catalase-peroxidase: katG.
- 4-Coumaryl alcohol <=> p-Hydroxyphenyl lignin (R04007, EC 1.11.1.21). Catalysed by catalase-peroxidase: katG.
- Dimethylallyl diphosphate <=> tRNA containing 6-isopentenyladenosine. Dimethylallyl diphosphate + tRNA adenine <=> Diphosphate + tRNA containing 6-isopentenyladenosine (R01122, EC 2.5.1.75). Catalysed by tRNA dimethylallyltransferase: miaA (ABWI01_13035).
- Dimethylallyl diphosphate <=> 1-Hydroxy-2-methyl-2-butenyl 4-diphosphate. Dimethylallyl diphosphate + 2 Oxidized ferredoxin + H2O <=> 1-Hydroxy-2-methyl-2-butenyl 4-diphosphate + 2 Reduced ferredoxin + 2 H+ (R08210, EC 1.17.7.4). Catalysed by 4-hydroxy-3-methylbut-2-en-1-yl diphosphate reductase: ispH.
- Menaquinone <=> Menaquinol. Menaquinone + H+ + NADH <=> Menaquinol + NAD+ (R02964, EC 1.6.5.2). Catalysed by NAD(P)H dehydrogenase (quinone): ABWI01_05615; NAD(P)H dehydrogenase (quinone): ABWI01_07640.
- Isochorismate <=> Salicylate. Isochorismate <=> Salicylate + Pyruvate (R06602, EC 4.2.99.21). Catalysed by isochorismate pyruvate lyase: ABWI01_13190.
- Phylloquinol <=> Phylloquinone. Phylloquinone + NADH + H+ <=> Phylloquinol + NAD+ (R03816, EC 1.6.5.2). Catalysed by NAD(P)H dehydrogenase (quinone): ABWI01_05615; NAD(P)H dehydrogenase (quinone): ABWI01_07640.
- L-Valine <=> 3-Methyl-2-oxobutanoic acid. L-Valine + H2O + NAD+ <=> 3-Methyl-2-oxobutanoic acid + Ammonia + NADH + H+ (R01434, EC 1.4.1.9). Catalysed by leucine dehydrogenase: ABWI01_03805.
- L-Isoleucine <=> (S)-3-Methyl-2-oxopentanoic acid. L-Isoleucine + NAD+ + H2O <=> (S)-3-Methyl-2-oxopentanoic acid + Ammonia + NADH + H+ (R02196, EC 1.4.1.9). Catalysed by leucine dehydrogenase: ABWI01_03805.
- 2-Oxoglutarate <=> Succinyl-CoA. 2-Oxoglutarate + CoA + NAD+ <=> Succinyl-CoA + CO2 + NADH + H+ (R08549, EC 1.2.1.105). Catalysed by 2-oxoglutarate dehydrogenase E1 component: ABWI01_09895; dihydrolipoyl dehydrogenase: lpdA; 2-oxoglutarate dehydrogenase E2 component (dihydrolipoamide succinyltransferase): odhB (ABWI01_09900).
- L-Glutamate <=> 2-Oxoglutarate. 2 L-Glutamate + NADP+ <=> L-Glutamine + 2-Oxoglutarate + NADPH + H+ (R00114, EC 1.4.1.13). Catalysed by glutamate synthase (NADPH) large chain: gltB (ABWI01_06420); glutamate synthase (NADPH) small chain: ABWI01_06425.
- L-Glutamate <=> L-Glutamyl 5-phosphate. ATP + L-Glutamate <=> ADP + L-Glutamyl 5-phosphate (R00239, EC 2.7.2.11). Catalysed by glutamate 5-kinase: proB (ABWI01_10000), proB (ABWI01_13915).
- L-Glutamate <=> N-Acetyl-L-glutamate. Acetyl-CoA + L-Glutamate <=> CoA + N-Acetyl-L-glutamate (R00259, EC 2.3.1.1). Catalysed by bifunctional N-acetylglutamate synthase/kinase: ABWI01_06285.
- N-Acetyl-L-glutamate <=> N-Acetyl-L-glutamate 5-phosphate. ATP + N-Acetyl-L-glutamate <=> ADP + N-Acetyl-L-glutamate 5-phosphate (R02649, EC 2.7.2.8). Catalysed by bifunctional N-acetylglutamate synthase/kinase: ABWI01_06285.
- Uroporphyrinogen I <=> Coproporphyrinogen I. Uroporphyrinogen I <=> Coproporphyrinogen I + 4 CO2 (R04972, EC 4.1.1.37). Catalysed by uroporphyrinogen decarboxylase: hemE.
- Heme <=> Heme O. Heme + H2O + trans,trans-Farnesyl diphosphate <=> Heme O + Diphosphate (R07411, EC 2.5.1.141). Catalysed by heme o synthase: cyoE (ABWI01_04845).
- Heme O <=> Heme A. Heme O + H2O + 2 Acceptor <=> Heme A + 2 Reduced acceptor (R07412, EC 1.17.99.9). Catalysed by heme a synthase: ABWI01_01555.
- 3-Phospho-D-glycerate <=> 3-Phospho-D-glyceroyl phosphate. ATP + 3-Phospho-D-glycerate <=> ADP + 3-Phospho-D-glyceroyl phosphate (R01512, EC 2.7.2.3). Catalysed by phosphoglycerate kinase: ABWI01_10415.
- 3-Phospho-D-glycerate <=> 3-Phosphonooxypyruvate. 3-Phospho-D-glycerate + NAD+ <=> 3-Phosphonooxypyruvate + NADH + H+ (R01513, EC 1.1.1.95). Catalysed by D-3-phosphoglycerate dehydrogenase / 2-oxoglutarate reductase: serA (ABWI01_11055).
- L-Serine <=> Pyruvate. L-Serine <=> Pyruvate + Ammonia (R00220, EC 4.3.1.17, 4.3.1.19). Catalysed by L-serine dehydratase: ABWI01_01310; threonine dehydratase: ABWI01_01845.
- L-Serine <=> O-Phospho-L-serine. O-Phospho-L-serine + H2O <=> L-Serine + Orthophosphate (R00582, EC 3.1.3.3). Catalysed by phosphoserine phosphatase: ABWI01_07270.
- O-Phospho-L-serine <=> 3-Phosphonooxypyruvate. O-Phospho-L-serine + 2-Oxoglutarate <=> 3-Phosphonooxypyruvate + L-Glutamate (R04173, EC 2.6.1.52). Catalysed by phosphoserine aminotransferase: ABWI01_11295.
- L-Cystathionine <=> L-Homocysteine. L-Cystathionine + H2O <=> L-Homocysteine + Ammonia + Pyruvate (R01286, EC 4.4.1.13). Catalysed by cysteine-S-conjugate beta-lyase: metC (ABWI01_01430).
- L-Homocysteine <=> L-Methionine. 5-Methyltetrahydrofolate + L-Homocysteine <=> Tetrahydrofolate + L-Methionine (R00946, EC 2.1.1.13). Catalysed by 5-methyltetrahydrofolate--homocysteine methyltransferase: metH (ABWI01_12720).
- 2-(2'-Methylthio)ethylmalic acid <=> 3-(2'-Methylthio)ethylmalic acid (R08620, EC 4.2.1.170). Catalysed by 3-isopropylmalate/(R)-2-methylmalate dehydratase large subunit: leuC.
- 2-Oxo-5-methylthiopentanoic acid <=> Homomethionine. 2-Oxo-5-methylthiopentanoic acid + L-Amino acid <=> Homomethionine + 2-Oxo acid (R08622, EC 2.6.1.-). Catalysed by branched-chain amino acid aminotransferase: ABWI01_05780, ABWI01_10210.
- 2-Phospho-D-glycerate <=> Phosphoenolpyruvate. 2-Phospho-D-glycerate <=> Phosphoenolpyruvate + H2O (R00658, EC 4.2.1.11). Catalysed by enolase 1/2/3: eno (ABWI01_01065).
- 2-Phospho-D-glycerate <=> 3-Phospho-D-glycerate (R01518, EC 5.4.2.11). Catalysed by 2,3-bisphosphoglycerate-dependent phosphoglycerate mutase: gpmA (ABWI01_10820).
- Ammonia <=> L-Glutamine. L-Glutamine + H2O <=> L-Glutamate + Ammonia (R00256, EC 3.5.1.2, 6.3.5.5). Catalysed by glutaminase: ABWI01_10080; carbamoyl-phosphate synthase large subunit: carB; carbamoyl-phosphate synthase small subunit: carA; phosphoribosylformylglycinamidine synthase subunit PurQ / glutaminase: purQ (ABWI01_13585).
- L-Proline <=> (S)-1-Pyrroline-5-carboxylate. L-Proline + NAD+ <=> (S)-1-Pyrroline-5-carboxylate + NADH + H+ (R01248, EC 1.5.1.2). Catalysed by pyrroline-5-carboxylate reductase: proC (ABWI01_05500), ABWI01_13910.
- L-Proline <=> (S)-1-Pyrroline-5-carboxylate. L-Proline + NADP+ <=> (S)-1-Pyrroline-5-carboxylate + NADPH + H+ (R01251, EC 1.5.1.2). Catalysed by pyrroline-5-carboxylate reductase: proC, ABWI01_13910.
- L-Proline <=> (S)-1-Pyrroline-5-carboxylate. L-Proline + Quinone <=> (S)-1-Pyrroline-5-carboxylate + Hydroquinone (R01253, EC 1.5.5.2). Catalysed by RHH-type transcriptional regulator, proline utilization regulon repressor / proline dehydrogenase / delta 1-pyrroline-5-carboxylate dehydrogenase: putA (ABWI01_11850).
- ATP + Glycerol <=> ADP + sn-Glycerol 3-phosphate (R00847, EC 2.7.1.30). Catalysed by glycerol kinase: glpK (ABWI01_06955).
- Phosphatidate <=> CDP-diacylglycerol. CTP + Phosphatidate <=> Diphosphate + CDP-diacylglycerol (R01799, EC 2.7.7.41). Catalysed by phosphatidate cytidylyltransferase: ABWI01_00905.
- Phosphatidate <=> 1-Acyl-sn-glycerol 3-phosphate. Phosphatidate + CoA <=> 1-Acyl-sn-glycerol 3-phosphate + Acyl-CoA (R02241, EC 2.3.1.51). Catalysed by 1-acyl-sn-glycerol-3-phosphate acyltransferase: ABWI01_00255, ABWI01_00265, ABWI01_06550.
- ADP <=> ATP. ATP + NDP <=> ADP + Nucleoside triphosphate (R00331, EC 2.7.4.6). Catalysed by nucleoside-diphosphate kinase: ndk (ABWI01_02615).
- L-Glutamate 5-semialdehyde <=> L-Glutamyl 5-phosphate. L-Glutamate 5-semialdehyde + Orthophosphate + NADP+ <=> L-Glutamyl 5-phosphate + NADPH + H+ (R03313, EC 1.2.1.41). Catalysed by glutamate-5-semialdehyde dehydrogenase: ABWI01_13905.
- N-Acetyl-L-glutamate 5-semialdehyde <=> N-Acetyl-L-glutamate 5-phosphate. N-Acetyl-L-glutamate 5-semialdehyde + Orthophosphate + NADP+ <=> N-Acetyl-L-glutamate 5-phosphate + NADPH + H+ (R03443, EC 1.2.1.38). Catalysed by N-acetyl-gamma-glutamyl-phosphate reductase: argC (ABWI01_06280).
- L-Ornithine <=> Putrescine. L-Ornithine <=> Putrescine + CO2 (R00670, EC 4.1.1.17). Catalysed by ornithine decarboxylase: ABWI01_06215.
- S-Adenosylmethioninamine + Putrescine <=> Spermidine. S-Adenosylmethioninamine + Putrescine <=> 5'-Methylthioadenosine + Spermidine (R01920, EC 2.5.1.16). Catalysed by spermidine synthase: speE (ABWI01_06200).
- sn-Glycerol 3-phosphate <=> Glycerone phosphate. sn-Glycerol 3-phosphate + NAD+ <=> Glycerone phosphate + NADH + H+ (R00842, EC 1.1.1.94). Catalysed by glycerol-3-phosphate dehydrogenase (NAD(P)+): ABWI01_08210.
- sn-Glycerol 3-phosphate <=> Glycerone phosphate. sn-Glycerol 3-phosphate + NADP+ <=> Glycerone phosphate + NADPH + H+ (R00844, EC 1.1.1.94). Catalysed by glycerol-3-phosphate dehydrogenase (NAD(P)+): ABWI01_08210.
- sn-Glycerol 3-phosphate <=> 1-Acyl-sn-glycerol 3-phosphate. Acyl phosphate + sn-Glycerol 3-phosphate <=> 1-Acyl-sn-glycerol 3-phosphate + Orthophosphate (R12241, EC 2.3.1.275). Catalysed by acyl phosphate:glycerol-3-phosphate acyltransferase: plsY (ABWI01_02240).
- D-Ribulose 5-phosphate <=> D-Xylulose 5-phosphate (R01529, EC 5.1.3.1). Catalysed by ribulose-phosphate 3-epimerase: rpe (ABWI01_07600).
- 2-Polyprenyl-6-methoxy-1,4-benzoquinone <=> 2-Polyprenyl-3-methyl-6-methoxy-1,4-benzoquinone. 2-Polyprenyl-6-methoxy-1,4-benzoquinone + S-Adenosyl-L-methionine <=> 2-Polyprenyl-3-methyl-6-methoxy-1,4-benzoquinone + S-Adenosyl-L-homocysteine (R08774). Catalysed by demethylmenaquinone methyltransferase / 2-methoxy-6-polyprenyl-1,4-benzoquinol methylase: ABWI01_09350.
- 2-Polyprenyl-3-methyl-6-methoxy-1,4-benzoquinone <=> 2-Polyprenyl-3-methyl-5-hydroxy-6-methoxy-1,4-benzoquinone. 2-Polyprenyl-3-methyl-6-methoxy-1,4-benzoquinone + Reduced acceptor + Oxygen <=> 2-Polyprenyl-3-methyl-5-hydroxy-6-methoxy-1,4-benzoquinone + Acceptor + H2O (R08775, EC 1.14.13.-). Catalysed by 3-demethoxyubiquinol 3-hydroxylase: ABWI01_11470.
- D-Fructose 1,6-bisphosphate <=> Glycerone phosphate + D-Glyceraldehyde 3-phosphate (R01068, EC 4.1.2.13). Catalysed by fructose-bisphosphate aldolase, class I: ABWI01_10420.
- D-Glyceraldehyde 3-phosphate <=> Glycerone phosphate (R01015, EC 5.3.1.1). Catalysed by triosephosphate isomerase (TIM): tpiA (ABWI01_01035).
- D-Glyceraldehyde 3-phosphate <=> 3-Phospho-D-glyceroyl phosphate. D-Glyceraldehyde 3-phosphate + Orthophosphate + NAD+ <=> 3-Phospho-D-glyceroyl phosphate + NADH + H+ (R01061, EC 1.2.1.12). Catalysed by glyceraldehyde 3-phosphate dehydrogenase (phosphorylating): gap (ABWI01_10410).
- D-Glyceraldehyde 3-phosphate + D-Fructose 6-phosphate <=> D-Erythrose 4-phosphate + D-Xylulose 5-phosphate. D-Fructose 6-phosphate + D-Glyceraldehyde 3-phosphate <=> D-Erythrose 4-phosphate + D-Xylulose 5-phosphate (R01067, EC 2.2.1.1). Catalysed by transketolase: tkt (ABWI01_11130).
- D-Glyceraldehyde 3-phosphate + Sedoheptulose 7-phosphate <=> D-Xylulose 5-phosphate + D-Ribose 5-phosphate. Sedoheptulose 7-phosphate + D-Glyceraldehyde 3-phosphate <=> D-Ribose 5-phosphate + D-Xylulose 5-phosphate (R01641, EC 2.2.1.1). Catalysed by transketolase: tkt.
- D-Ribose 5-phosphate <=> 5-Phospho-alpha-D-ribose 1-diphosphate. ATP + D-Ribose 5-phosphate <=> AMP + 5-Phospho-alpha-D-ribose 1-diphosphate (R01049, EC 2.7.6.1). Catalysed by ribose-phosphate pyrophosphokinase: ABWI01_05465.
- D-Ribose 5-phosphate <=> D-Ribulose 5-phosphate (R01056, EC 5.3.1.6). Catalysed by ribose 5-phosphate isomerase A: rpiA (ABWI01_03755).
- D-Glyceraldehyde 3-phosphate + Sedoheptulose 7-phosphate <=> D-Erythrose 4-phosphate + D-Fructose 6-phosphate. Sedoheptulose 7-phosphate + D-Glyceraldehyde 3-phosphate <=> D-Erythrose 4-phosphate + D-Fructose 6-phosphate (R08575, EC 2.2.1.2). Catalysed by transaldolase: fsa (ABWI01_11065).
- D-Fructose 6-phosphate <=> D-Fructose 1,6-bisphosphate. D-Fructose 1,6-bisphosphate + H2O <=> D-Fructose 6-phosphate + Orthophosphate (R00762, EC 3.1.3.11). Catalysed by fructose-1,6-bisphosphatase II / sedoheptulose-1,7-bisphosphatase: glpX (ABWI01_01505).
- 2-Oxoadipate <=> Glutaryl-CoA. 2-Oxoadipate + CoA + NAD+ <=> Glutaryl-CoA + CO2 + NADH + H+ (R01933, EC 1.2.1.-). Catalysed by dihydrolipoyl dehydrogenase: lpdA; 2-oxoglutarate dehydrogenase E2 component (dihydrolipoamide succinyltransferase): odhB.
- Glutaryl-CoA <=> Crotonoyl-CoA. Glutaryl-CoA + Electron-transferring flavoprotein <=> Crotonoyl-CoA + Reduced electron-transferring flavoprotein + CO2 (R02488, EC 1.3.8.6). Catalysed by glutaryl-CoA dehydrogenase: ABWI01_06745.
- Indole <=> L-Tryptophan. L-Serine + Indole <=> L-Tryptophan + H2O (R00674, EC 4.2.1.20). Catalysed by tryptophan synthase alpha chain: trpA; tryptophan synthase beta chain: trpB.
- S-Adenosyl-L-methionine <=> S-Adenosylmethioninamine. S-Adenosyl-L-methionine + H+ <=> S-Adenosylmethioninamine + CO2 (R00178, EC 4.1.1.50). Catalysed by S-adenosylmethionine decarboxylase: speD (ABWI01_06205).
- Agmatine <=> N-Carbamoylputrescine. Agmatine + H2O <=> N-Carbamoylputrescine + Ammonia (R01416, EC 3.5.3.12). Catalysed by agmatine deiminase: ABWI01_06255.
- Propanoyl-CoA <=> (S)-Methylmalonyl-CoA. ATP + Propanoyl-CoA + HCO3- <=> ADP + Orthophosphate + (S)-Methylmalonyl-CoA (R01859, EC 6.4.1.3). Catalysed by propionyl-CoA carboxylase alpha subunit: ABWI01_02540; propionyl-CoA carboxylase beta subunit: ABWI01_00235.
- Isocitrate <=> Oxalosuccinate. Isocitrate + NADP+ <=> Oxalosuccinate + NADPH + H+ (R01899, EC 1.1.1.42). Catalysed by isocitrate dehydrogenase: ABWI01_07975, ABWI01_13500.
- Oxalosuccinate <=> 2-Oxoglutarate. Oxalosuccinate <=> 2-Oxoglutarate + CO2 (R00268, EC 1.1.1.42). Catalysed by isocitrate dehydrogenase: ABWI01_07975, ABWI01_13500.
- (S)-Malate <=> Fumarate. (S)-Malate <=> Fumarate + H2O (R01082, EC 4.2.1.2). Catalysed by fumarate hydratase, class II: fumC (ABWI01_12940).
- D-Glucose 1-phosphate <=> alpha-D-Glucose 6-phosphate (R00959, EC 5.4.2.2). Catalysed by phosphomannomutase / phosphoglucomutase: ABWI01_10835.
- alpha-D-Glucose 6-phosphate <=> beta-D-Glucose 6-phosphate (R02739, EC 5.3.1.9). Catalysed by glucose-6-phosphate isomerase: pgi (ABWI01_11125).
- alpha-D-Glucose 6-phosphate <=> beta-D-Fructose 6-phosphate (R02740, EC 5.3.1.9). Catalysed by glucose-6-phosphate isomerase: pgi.
- alpha-D-Glucose 6-phosphate <=> D-Fructose 6-phosphate (R13199, EC 5.3.1.9). Catalysed by glucose-6-phosphate isomerase: pgi.
- D-Glucose 1-phosphate <=> D-Glucose 6-phosphate (R08639, EC 5.4.2.2). Catalysed by phosphomannomutase / phosphoglucomutase: ABWI01_10835.
- D-Glucose 6-phosphate <=> D-Fructose 6-phosphate (R00771, EC 5.3.1.9). Catalysed by glucose-6-phosphate isomerase: pgi.
- 1D-myo-Inositol 3-phosphate <=> myo-Inositol. 1D-myo-Inositol 3-phosphate + H2O <=> myo-Inositol + Orthophosphate (R01187, EC 3.1.3.25). Catalysed by myo-inositol-1(or 4)-monophosphatase: ABWI01_05010, ABWI01_10450.
- L-Homoserine <=> O-Succinyl-L-homoserine. Succinyl-CoA + L-Homoserine <=> CoA + O-Succinyl-L-homoserine (R01777, EC 2.3.1.46). Catalysed by homoserine O-acetyltransferase/O-succinyltransferase: ABWI01_10290.
- O-Succinyl-L-homoserine <=> Succinate + L-Cystathionine. O-Succinyl-L-homoserine + L-Cysteine <=> L-Cystathionine + Succinate (R03260, EC 2.5.1.48). Catalysed by cystathionine gamma-synthase: ABWI01_01695, ABWI01_10295.
- Succinate <=> Succinyl-CoA. ATP + Succinate + CoA <=> ADP + Orthophosphate + Succinyl-CoA (R00405, EC 6.2.1.5). Catalysed by succinyl-CoA synthetase alpha subunit: sucD (ABWI01_09890); succinyl-CoA synthetase beta subunit: sucC (ABWI01_09885).
- Succinate <=> Fumarate. Quinone + Succinate <=> Hydroquinone + Fumarate (R02164, EC 1.3.5.1). Catalysed by succinate dehydrogenase flavoprotein subunit: sdhA (ABWI01_09715); succinate dehydrogenase iron-sulfur subunit: ABWI01_09710; succinate dehydrogenase cytochrome b subunit: sdhC (ABWI01_09725); succinate dehydrogenase membrane anchor subunit: sdhD (ABWI01_09720).
- L-Threonine <=> Glycine. L-Threonine <=> Glycine + Acetaldehyde (R00751, EC 4.1.2.48). Catalysed by threonine aldolase: ABWI01_05365.
- L-Threonine <=> 2-Oxobutanoate. L-Threonine <=> 2-Oxobutanoate + Ammonia (R00996, EC 4.3.1.19). Catalysed by threonine dehydratase: ABWI01_01845.
- beta-Citronellol <=> (R)-(+)-Citronellal. beta-Citronellol + NAD+ <=> (R)-(+)-Citronellal + NADH + H+ (R10125, EC 1.1.1.-). Catalysed by citronellol/citronellal dehydrogenase: ABWI01_07010.
- Penicillin <=> 6-Aminopenicillanate. Penicillin + H2O <=> Carboxylate + 6-Aminopenicillanate (R02170, EC 3.5.1.11). Catalysed by penicillin G amidase: ABWI01_06350.
- Fe-coproporphyrin III <=> Coproporphyrin III. Fe-coproporphyrin III + 2 H+ <=> Coproporphyrin III + Fe2+ (R11329, EC 4.99.1.9). Catalysed by protoporphyrin/coproporphyrin ferrochelatase: hemH.
- Aminofructose 6-phosphate <=> Iminoerythrose 4-phosphate. Aminofructose 6-phosphate + D-Ribose 5-phosphate <=> Iminoerythrose 4-phosphate + Sedoheptulose 7-phosphate (R06590, EC 2.2.1.1). Catalysed by transketolase: tkt.
- AMP <=> ADP. ATP + AMP <=> 2 ADP (R00127, EC 2.7.4.3). Catalysed by adenylate kinase: ABWI01_00120.
- IMP <=> 1-(5'-Phosphoribosyl)-5-formamido-4-imidazolecarboxamide. IMP + H2O <=> 1-(5'-Phosphoribosyl)-5-formamido-4-imidazolecarboxamide (R01127, EC 3.5.4.10). Catalysed by phosphoribosylaminoimidazolecarboxamide formyltransferase / IMP cyclohydrolase: purH (ABWI01_07585).
- IMP <=> Xanthosine 5'-phosphate. IMP + NAD+ + H2O <=> Xanthosine 5'-phosphate + NADH + H+ (R01130, EC 1.1.1.205). Catalysed by IMP dehydrogenase: guaB (ABWI01_02925).
- Xanthosine 5'-phosphate <=> Xanthine. Xanthosine 5'-phosphate + Diphosphate <=> Xanthine + 5-Phospho-alpha-D-ribose 1-diphosphate (R02142, EC 2.4.2.22). Catalysed by xanthine phosphoribosyltransferase: ABWI01_03025.
- Xanthosine 5'-phosphate <=> Xanthosine. Xanthosine 5'-phosphate + H2O <=> Xanthosine + Orthophosphate (R02719, EC 3.1.3.5). Catalysed by 5'/3'-nucleotidase: surE (ABWI01_14025).
- L-Asparagine <=> L-Aspartate. L-Asparagine + H2O <=> L-Aspartate + Ammonia (R00485, EC 3.5.1.1). Catalysed by L-asparaginase / beta-aspartyl-peptidase: ABWI01_02975, ABWI01_09075.
- Sulfate <=> Adenylyl sulfate. ATP + Sulfate <=> Diphosphate + Adenylyl sulfate (R00529, EC 2.7.7.4). Catalysed by bifunctional enzyme CysN/CysC: cysN (ABWI01_10875); sulfate adenylyltransferase subunit 2: cysD (ABWI01_10870).
- N-Acetylornithine <=> L-Ornithine. N-Acetylornithine + H2O <=> Acetate + L-Ornithine (R00669, EC 3.5.1.16). Catalysed by acetylornithine deacetylase: argE (ABWI01_10395).
- Ethanol <=> Acetaldehyde. Ethanol + NADP+ <=> Acetaldehyde + NADPH + H+ (R00746, EC 1.1.1.2). Catalysed by alcohol dehydrogenase (NADP+): ABWI01_03850.
- Ethanol <=> Acetaldehyde. Ethanol + NAD+ <=> Acetaldehyde + NADH + H+ (R00754, EC 1.1.1.1). Catalysed by S-(hydroxymethyl)glutathione dehydrogenase / alcohol dehydrogenase: ABWI01_11050.
- 5-Phosphoribosylamine <=> 5-Phospho-alpha-D-ribose 1-diphosphate. 5-Phosphoribosylamine + Diphosphate + L-Glutamate <=> L-Glutamine + 5-Phospho-alpha-D-ribose 1-diphosphate + H2O (R01072, EC 2.4.2.14). Catalysed by amidophosphoribosyltransferase: purF (ABWI01_02795).
- L-Leucine <=> 4-Methyl-2-oxopentanoate. L-Leucine + H2O + NAD+ <=> 4-Methyl-2-oxopentanoate + Ammonia + NADH + H+ (R01088, EC 1.4.1.9). Catalysed by leucine dehydrogenase: ABWI01_03805.
- L-Leucine <=> 4-Methyl-2-oxopentanoate. L-Leucine + 2-Oxoglutarate <=> 4-Methyl-2-oxopentanoate + L-Glutamate (R01090, EC 2.6.1.42). Catalysed by branched-chain amino acid aminotransferase: ABWI01_05780, ABWI01_10210.
- Butanoyl-CoA <=> Crotonoyl-CoA. Butanoyl-CoA + FAD <=> FADH2 + Crotonoyl-CoA (R01175, EC 1.3.8.7). Catalysed by acyl-CoA dehydrogenase: ABWI01_05115, ABWI01_08595.
- Apo-[acyl-carrier protein] <=> Acyl-carrier protein. CoA + Apo-[acyl-carrier protein] <=> Adenosine 3',5'-bisphosphate + Acyl-carrier protein (R01625, EC 2.7.8.7). Catalysed by holo-[acyl-carrier protein] synthase: acpS (ABWI01_01790).
- (S)-3-Hydroxybutanoyl-CoA <=> Acetoacetyl-CoA. (S)-3-Hydroxybutanoyl-CoA + NAD+ <=> Acetoacetyl-CoA + NADH + H+ (R01975, EC 1.1.1.35). Catalysed by 3-hydroxyacyl-CoA dehydrogenase / enoyl-CoA hydratase / 3-hydroxybutyryl-CoA epimerase: ABWI01_12455.
- N-Acetylornithine <=> N-Acetyl-L-glutamate 5-semialdehyde. N-Acetylornithine + 2-Oxoglutarate <=> N-Acetyl-L-glutamate 5-semialdehyde + L-Glutamate (R02283, EC 2.6.1.11). Catalysed by acetylornithine/N-succinyldiaminopimelate aminotransferase: ABWI01_11885.
- (S)-3-Hydroxybutanoyl-CoA <=> Crotonoyl-CoA. (S)-3-Hydroxybutanoyl-CoA <=> Crotonoyl-CoA + H2O (R03026, EC 4.2.1.17). Catalysed by enoyl-CoA hydratase: ABWI01_09370; 3-hydroxyacyl-CoA dehydrogenase / enoyl-CoA hydratase / 3-hydroxybutyryl-CoA epimerase: ABWI01_12455.
- (S)-2-Methylbutanoyl-CoA <=> 2-Methylbut-2-enoyl-CoA. (S)-2-Methylbutanoyl-CoA + Acceptor <=> 2-Methylbut-2-enoyl-CoA + Reduced acceptor (R03172, EC 1.3.8.7). Catalysed by acyl-CoA dehydrogenase: ABWI01_05115, ABWI01_08595.
- Links (S)-2-Methylbutanoyl-CoA and CoA. (S)-2-Methylbutanoyl-CoA + Enzyme N6-(dihydrolipoyl)lysine <=> CoA + [Dihydrolipoyllysine-residue (2-methylpropanoyl)transferase] S-(2-methylbutanoyl)dihydrolipoyllysine (R03174, EC 2.3.1.168). Catalysed by 2-oxoisovalerate dehydrogenase E2 component (dihydrolipoyl transacylase): ABWI01_12060.
- 5-Phosphoribosylamine <=> 5'-Phosphoribosylglycinamide. ATP + 5-Phosphoribosylamine + Glycine <=> ADP + Orthophosphate + 5'-Phosphoribosylglycinamide (R04144, EC 6.3.4.13). Catalysed by phosphoribosylamine---glycine ligase: purD (ABWI01_00160).
- 5'-Phosphoribosylglycinamide <=> 5'-Phosphoribosyl-N-formylglycinamide. 10-Formyltetrahydrofolate + 5'-Phosphoribosylglycinamide <=> Tetrahydrofolate + 5'-Phosphoribosyl-N-formylglycinamide (R04325, EC 2.1.2.2). Catalysed by phosphoribosylglycinamide formyltransferase 1: purN (ABWI01_02575).
- 5'-Phosphoribosyl-N-formylglycinamide <=> 2-(Formamido)-N1-(5'-phosphoribosyl)acetamidine. ATP + 5'-Phosphoribosyl-N-formylglycinamide + L-Glutamine + H2O <=> ADP + Orthophosphate + 2-(Formamido)-N1-(5'-phosphoribosyl)acetamidine + L-Glutamate (R04463, EC 6.3.5.3). Catalysed by phosphoribosylformylglycinamidine synthase subunit PurS: purS (ABWI01_13590); phosphoribosylformylglycinamidine synthase subunit PurQ / glutaminase: purQ; phosphoribosylformylglycinamidine synthase subunit PurL: purL (ABWI01_13580).
- 2-(Formamido)-N1-(5'-phosphoribosyl)acetamidine <=> Aminoimidazole ribotide. ATP + 2-(Formamido)-N1-(5'-phosphoribosyl)acetamidine <=> ADP + Orthophosphate + Aminoimidazole ribotide (R04208, EC 6.3.3.1). Catalysed by phosphoribosylformylglycinamidine cyclo-ligase: purM (ABWI01_02570).
- Aminoimidazole ribotide <=> 5-Carboxyamino-1-(5-phospho-D-ribosyl)imidazole. ATP + Aminoimidazole ribotide + HCO3- <=> ADP + Orthophosphate + 5-Carboxyamino-1-(5-phospho-D-ribosyl)imidazole (R07404, EC 6.3.4.18). Catalysed by 5-(carboxyamino)imidazole ribonucleotide synthase: ABWI01_10540.
- 5-Carboxyamino-1-(5-phospho-D-ribosyl)imidazole <=> 1-(5-Phospho-D-ribosyl)-5-amino-4-imidazolecarboxylate (R07405, EC 5.4.99.18). Catalysed by 5-(carboxyamino)imidazole ribonucleotide mutase: purE (ABWI01_10535).
- 1-(5-Phospho-D-ribosyl)-5-amino-4-imidazolecarboxylate <=> 1-(5'-Phosphoribosyl)-5-amino-4-(N-succinocarboxamide)-imidazole. ATP + 1-(5-Phospho-D-ribosyl)-5-amino-4-imidazolecarboxylate + L-Aspartate <=> ADP + Orthophosphate + 1-(5'-Phosphoribosyl)-5-amino-4-(N-succinocarboxamide)-imidazole (R04591, EC 6.3.2.6). Catalysed by phosphoribosylaminoimidazole-succinocarboxamide synthase: purC (ABWI01_13595).
- 1-(5'-Phosphoribosyl)-5-amino-4-(N-succinocarboxamide)-imidazole <=> 1-(5'-Phosphoribosyl)-5-amino-4-imidazolecarboxamide. 1-(5'-Phosphoribosyl)-5-amino-4-(N-succinocarboxamide)-imidazole <=> Fumarate + 1-(5'-Phosphoribosyl)-5-amino-4-imidazolecarboxamide (R04559, EC 4.3.2.2). Catalysed by adenylosuccinate lyase: purB (ABWI01_13610).
- 1-(5'-Phosphoribosyl)-5-amino-4-imidazolecarboxamide <=> 1-(5'-Phosphoribosyl)-5-formamido-4-imidazolecarboxamide. 10-Formyltetrahydrofolate + 1-(5'-Phosphoribosyl)-5-amino-4-imidazolecarboxamide <=> Tetrahydrofolate + 1-(5'-Phosphoribosyl)-5-formamido-4-imidazolecarboxamide (R04560, EC 2.1.2.3). Catalysed by phosphoribosylaminoimidazolecarboxamide formyltransferase / IMP cyclohydrolase: purH.
- (2S,3S)-3-Hydroxy-2-methylbutanoyl-CoA <=> 2-Methylacetoacetyl-CoA. (2S,3S)-3-Hydroxy-2-methylbutanoyl-CoA + NAD+ <=> 2-Methylacetoacetyl-CoA + NADH + H+ (R04203, EC 1.1.1.35). Catalysed by 3-hydroxyacyl-CoA dehydrogenase / enoyl-CoA hydratase / 3-hydroxybutyryl-CoA epimerase: ABWI01_12455.
- (2S,3S)-3-Hydroxy-2-methylbutanoyl-CoA <=> 2-Methylbut-2-enoyl-CoA. (2S,3S)-3-Hydroxy-2-methylbutanoyl-CoA <=> 2-Methylbut-2-enoyl-CoA + H2O (R04204, EC 4.2.1.17). Catalysed by enoyl-CoA hydratase: ABWI01_09370; 3-hydroxyacyl-CoA dehydrogenase / enoyl-CoA hydratase / 3-hydroxybutyryl-CoA epimerase: ABWI01_12455.
- 2-Octaprenyl-6-methoxy-1,4-benzoquinone <=> 2-Octaprenyl-3-methyl-6-methoxy-1,4-benzoquinone. 2-Octaprenyl-6-methoxy-1,4-benzoquinone + S-Adenosyl-L-methionine <=> 2-Octaprenyl-3-methyl-6-methoxy-1,4-benzoquinone + S-Adenosyl-L-homocysteine (R04990). Catalysed by demethylmenaquinone methyltransferase / 2-methoxy-6-polyprenyl-1,4-benzoquinol methylase: ABWI01_09350.
- 2-Octaprenyl-3-methyl-5-hydroxy-6-methoxy-1,4-benzoquinone <=> Ubiquinone-8. 2-Octaprenyl-3-methyl-5-hydroxy-6-methoxy-1,4-benzoquinone + S-Adenosyl-L-methionine <=> Ubiquinone-8 + S-Adenosyl-L-homocysteine (R05614, EC 2.1.1.64). Catalysed by 2-polyprenyl-6-hydroxyphenyl methylase / 3-demethylubiquinone-9 3-methyltransferase: ubiG.
- UDP-glucose <=> D-Glucose 1-phosphate. UTP + D-Glucose 1-phosphate <=> Diphosphate + UDP-glucose (R00289, EC 2.7.7.9). Catalysed by UTP--glucose-1-phosphate uridylyltransferase: galU (ABWI01_10855).
- D-Fructose <=> D-Fructose 6-phosphate. ATP + D-Fructose <=> ADP + D-Fructose 6-phosphate (R00760, EC 2.7.1.4). Catalysed by fructokinase: ABWI01_02295, ABWI01_04865.
- Links UDP-glucose and UDP-6-sulfoquinovose. UDP-glucose + Sulfite <=> UDP-6-sulfoquinovose + H2O (R05775, EC 3.13.1.1). Catalysed by UDP-sulfoquinovose synthase: ABWI01_10405.
- (S)-3-Methyl-2-oxopentanoic acid + Enzyme N6-(lipoyl)lysine <=> [Dihydrolipoyllysine-residue (2-methylpropanoyl)transferase] S-(2-methylbutanoyl)dihydrolipoyllysine + CO2 (R04225, EC 1.2.4.4). Catalysed by 2-oxoisovalerate dehydrogenase E1 component subunit alpha: ABWI01_12050; 2-oxoisovalerate dehydrogenase E1 component subunit beta: ABWI01_12055.
- Prephytoene diphosphate <=> all-trans-Phytoene + Diphosphate (R07270, EC 2.5.1.32). Catalysed by 15-cis-phytoene synthase: ABWI01_14080.
- Enzyme N6-(dihydrolipoyl)lysine + NAD+ <=> Enzyme N6-(lipoyl)lysine + NADH + H+ (R07618, EC 1.8.1.4). Catalysed by dihydrolipoyl dehydrogenase: lpdA.

[Other genes on the map]
- ppdK (ABWI01_04575): (GenBank) pyruvate, phosphate dikinase [K01006; EC 2.7.9.1]
- plsX (ABWI01_01595): (GenBank) phosphate acyltransferase PlsX [K03621; EC 2.3.1.274]
- aguB (ABWI01_06245): (GenBank) N-carbamoylputrescine amidase [K12251; EC 3.5.1.53]

[Modules complete in this genome]
- Valine/isoleucine biosynthesis, pyruvate => valine / 2-oxobutanoate => isoleucine (M00019)
- Cysteine biosynthesis, serine => cysteine (M00021)
- Shikimate pathway, phosphoenolpyruvate + erythrose-4P => chorismate (M00022)
- Tryptophan biosynthesis, chorismate => tryptophan (M00023)
- Histidine biosynthesis, PRPP => histidine (M00026)
- Glyoxylate cycle (M00012)
- Threonine biosynthesis, aspartate => homoserine => threonine (M00018)
- Leucine biosynthesis, 2-oxoisovalerate => 2-oxoisocaproate (M00432)
- dTDP-L-Rha biosynthesis, Glc-1P => dTDP-L-Rha (M00793)
